# Biosynthesis of cofactors - Mesorhizobium huakuii (part 1 of 2)
KEGG pathway mhua01240
Organism: Mesorhizobium huakuii (Prokaryotes > Bacteria > Alphaproteobacteria > Mesorhizobium)
Projected from a reference pathway through KEGG orthologs, so not all of it need apply to this organism.
Class: Pathway map

## Cobalamin biosynthesis, aerobic, uroporphyrinogen III => precorrin 2 => cobyrinate a,c-diamide (module M00925, complete in this genome)
(1) Uroporphyrinogen III => Precorrin 2. 2 S-Adenosyl-L-methionine + Uroporphyrinogen III <=> 2 S-Adenosyl-L-homocysteine + Precorrin 2 (R03194, EC 2.1.1.107). Catalysed by uroporphyrin-III C-methyltransferase / precorrin-2 dehydrogenase / sirohydrochlorin ferrochelatase: cobA (MCHK_4725); uroporphyrin-III C-methyltransferase: cobA (MCHK_2991).
(2) Precorrin 2 => Precorrin 3A. S-Adenosyl-L-methionine + Precorrin 2 <=> S-Adenosyl-L-homocysteine + Precorrin 3A + H+ (R03948, EC 2.1.1.130). Catalysed by precorrin-2/cobalt-factor-2 C20-methyltransferase: MCHK_2985.
(3) Precorrin 3A => Precorrin 3B. Precorrin 3A + Oxygen + NADH + H+ <=> Precorrin 3B + NAD+ + H2O (R05217, EC 1.14.13.83). Catalysed by precorrin-3B synthase: cobG (MCHK_2983).
(4) Precorrin 3B => Precorrin 4. S-Adenosyl-L-methionine + Precorrin 3B <=> S-Adenosyl-L-homocysteine + Precorrin 4 (R05180, EC 2.1.1.131). Catalysed by precorrin-3B C17-methyltransferase / cobalt-factor III methyltransferase: MCHK_2986.
(5) Precorrin 4 => Precorrin 5. S-Adenosyl-L-methionine + Precorrin 4 <=> S-Adenosyl-L-homocysteine + Precorrin 5 (R05181, EC 2.1.1.133). Catalysed by precorrin-4/cobalt-precorrin-4 C11-methyltransferase: cobM (MCHK_2990).
(6) Precorrin 5 => Precorrin 6X. Precorrin 6X + Acetate + S-Adenosyl-L-homocysteine <=> Precorrin 5 + S-Adenosyl-L-methionine + H2O (R05219, EC 2.1.1.152). Catalysed by precorrin-6A synthase: MCHK_3093.
(7) Precorrin 6X => Precorrin 6Y. Precorrin 6Y + NADP+ <=> Precorrin 6X + NADPH + H+ (R05150, EC 1.3.1.54). Catalysed by precorrin-6A/cobalt-precorrin-6A reductase: MCHK_2987.
(8) Precorrin 6Y => Precorrin 8X. 2 S-Adenosyl-L-methionine + Precorrin 6Y <=> 2 S-Adenosyl-L-homocysteine + Precorrin 8X + CO2 (R05149, EC 2.1.1.132). Catalysed by precorrin-6B C5,15-methyltransferase / cobalt-precorrin-6B C5,C15-methyltransferase: MCHK_2988.
(9) Precorrin 8X <=> Hydrogenobyrinate (R05177, EC 5.4.99.61). Catalysed by precorrin-8X/cobalt-precorrin-8 methylmutase: MCHK_2984.
(10) Hydrogenobyrinate => Hydrogenobyrinate a,c diamide. Hydrogenobyrinate + 2 L-Glutamine + 2 ATP + 2 H2O <=> Hydrogenobyrinate a,c diamide + 2 Orthophosphate + 2 L-Glutamate + 2 ADP (R05224, EC 6.3.5.9). Catalysed by cobyrinic acid a,c-diamide synthase: MCHK_2992.
(11) Hydrogenobyrinate a,c diamide => Cob(II)yrinate a,c diamide. Hydrogenobyrinate a,c diamide + Cobalt ion + ATP + H2O <=> Cob(II)yrinate a,c diamide + Orthophosphate + ADP + H+ (R05227, EC 6.6.1.2). Catalysed by cobaltochelatase CobN: cobN (MCHK_2982); cobaltochelatase CobS: cobS (MCHK_4950); cobaltochelatase CobT: cobT (MCHK_4949).

## Pyrimidine ribonucleotide biosynthesis, UMP => UDP/UTP,CDP/CTP (module M00052, complete in this genome)
(1) UMP <=> UDP. ATP + UMP <=> ADP + UDP (R00158, EC 2.7.4.22). Catalysed by uridylate kinase: MCHK_2344.
(2) UDP <=> UTP. ATP + UDP <=> ADP + UTP (R00156, EC 2.7.4.6). Catalysed by nucleoside-diphosphate kinase: MCHK_1333.
(3) UTP => CTP. ATP + UTP + Ammonia <=> ADP + Orthophosphate + CTP (R00571, EC 6.3.4.2). Catalysed by CTP synthase: MCHK_2312. Alternatively: ATP + UTP + L-Glutamine + H2O <=> ADP + Orthophosphate + CTP + L-Glutamate (R00573, EC 6.3.4.2). Catalysed by CTP synthase: MCHK_2312.
(4) CTP <=> CDP. ATP + CDP <=> ADP + CTP (R00570, EC 2.7.4.6). Catalysed by nucleoside-diphosphate kinase: MCHK_1333.

## NAD biosynthesis, aspartate => quinolinate => NAD (module M00115, complete in this genome)
(1) L-Aspartate => Iminoaspartate. L-Aspartate + Oxygen <=> Iminoaspartate + Hydrogen peroxide (R00481, EC 1.4.3.16). Catalysed by L-aspartate oxidase: MCHK_11620.
(2) Iminoaspartate => Quinolinate. Quinolinate + 2 H2O + Orthophosphate <=> Iminoaspartate + Glycerone phosphate (R04292, EC 2.5.1.72). Catalysed by quinolinate synthase: nadA (MCHK_12800).
(3) Quinolinate => Nicotinate D-ribonucleotide. Nicotinate D-ribonucleotide + Diphosphate + CO2 <=> Quinolinate + 5-Phospho-alpha-D-ribose 1-diphosphate (R03348, EC 2.4.2.19). Catalysed by nicotinate-nucleotide pyrophosphorylase (carboxylating): MCHK_12015, MCHK_12805.
(4) Nicotinate D-ribonucleotide => Deamino-NAD+. ATP + Nicotinate D-ribonucleotide <=> Diphosphate + Deamino-NAD+ (R03005, EC 2.7.7.18). Catalysed by nicotinate-nucleotide adenylyltransferase: MCHK_5314.
(5) Deamino-NAD+ => NAD+. ATP + Deamino-NAD+ + Ammonia <=> AMP + Diphosphate + NAD+ (R00189, EC 6.3.1.5). Catalysed by NAD+ synthase: nadE (MCHK_0372), MCHK_2501.

## Coenzyme A biosynthesis, pantothenate => CoA (module M00120, complete in this genome)
(1) Pantothenate => D-4'-Phosphopantothenate. ATP + Pantothenate <=> ADP + D-4'-Phosphopantothenate (R03018, EC 2.7.1.33). Catalysed by type I pantothenate kinase: MCHK_6086.
(2) D-4'-Phosphopantothenate => (R)-4'-Phosphopantothenoyl-L-cysteine. CTP + D-4'-Phosphopantothenate + L-Cysteine <=> CMP + Diphosphate + (R)-4'-Phosphopantothenoyl-L-cysteine (R04231, EC 6.3.2.5). Catalysed by phosphopantothenoylcysteine decarboxylase / phosphopantothenate---cysteine ligase: coaBC (MCHK_4663).
(3) (R)-4'-Phosphopantothenoyl-L-cysteine => Pantetheine 4'-phosphate. (R)-4'-Phosphopantothenoyl-L-cysteine <=> Pantetheine 4'-phosphate + CO2 (R03269, EC 4.1.1.36). Catalysed by phosphopantothenoylcysteine decarboxylase / phosphopantothenate---cysteine ligase: coaBC.
(4) Pantetheine 4'-phosphate => Dephospho-CoA. ATP + Pantetheine 4'-phosphate <=> Diphosphate + Dephospho-CoA (R03035, EC 2.7.7.3). Catalysed by pantetheine-phosphate adenylyltransferase: coaD (MCHK_2422).
(5) Dephospho-CoA => CoA. ATP + Dephospho-CoA <=> ADP + CoA (R00130, EC 2.7.1.24). Catalysed by dephospho-CoA kinase: MCHK_5659.

## Biotin biosynthesis, pimeloyl-ACP/CoA => biotin (module M00123, complete in this genome)
(1) Pimeloyl-[acyl-carrier protein] => 8-Amino-7-oxononanoate. Pimeloyl-[acyl-carrier protein] + L-Alanine <=> 8-Amino-7-oxononanoate + Acyl-carrier protein + CO2 (R10124, EC 2.3.1.47). Catalysed by 8-amino-7-oxononanoate synthase: MCHK_12815.
(2) New starting compound: Pimeloyl-CoA => 8-Amino-7-oxononanoate. Pimeloyl-CoA + L-Alanine <=> 8-Amino-7-oxononanoate + CoA + CO2 (R03210, EC 2.3.1.47). Catalysed by 8-amino-7-oxononanoate synthase: MCHK_12815.
(3) 8-Amino-7-oxononanoate => 7,8-Diaminononanoate. S-Adenosyl-L-methionine + 8-Amino-7-oxononanoate <=> S-Adenosyl-4-methylthio-2-oxobutanoate + 7,8-Diaminononanoate (R03231, EC 2.6.1.62). Catalysed by adenosylmethionine---8-amino-7-oxononanoate aminotransferase: MCHK_11625.
(4) 7,8-Diaminononanoate => Dethiobiotin. ATP + 7,8-Diaminononanoate + CO2 <=> ADP + Orthophosphate + Dethiobiotin (R03182, EC 6.3.3.3). Catalysed by dethiobiotin synthetase: bioD (MCHK_12820).
(5) Dethiobiotin => Biotin. Dethiobiotin + Sulfur donor + 2 S-Adenosyl-L-methionine + 2 e- + 2 H+ <=> Biotin + 2 L-Methionine + 2 5'-Deoxyadenosine (R01078, EC 2.8.1.6). Catalysed by biotin synthase: bioB (MCHK_12810).

## Molybdenum cofactor biosynthesis, GTP => molybdenum cofactor (module M00880, complete in this genome)
(1) GTP => (8S)-3',8-Cyclo-7,8-dihydroguanosine 5'-triphosphate. GTP + S-Adenosyl-L-methionine + Reduced acceptor <=> (8S)-3',8-Cyclo-7,8-dihydroguanosine 5'-triphosphate + 5'-Deoxyadenosine + L-Methionine + Acceptor (R09394, EC 4.1.99.22). Catalysed by GTP 3',8-cyclase: moaA (MCHK_2256).
(2) (8S)-3',8-Cyclo-7,8-dihydroguanosine 5'-triphosphate => Precursor Z. (8S)-3',8-Cyclo-7,8-dihydroguanosine 5'-triphosphate + H2O <=> Precursor Z + Diphosphate (R11372, EC 4.6.1.17). Catalysed by cyclic pyranopterin monophosphate synthase: moaC (MCHK_2319).
(3) Precursor Z => Molybdopterin. Precursor Z + 2 Thiocarboxy-[sulfur-carrier protein] <=> Molybdopterin + 2 Sulfur-carrier protein (R09395, EC 2.8.1.12). Catalysed by molybdopterin synthase catalytic subunit: MCHK_1331.
(4) Molybdopterin => Adenylated molybdopterin. ATP + Molybdopterin <=> Diphosphate + Adenylated molybdopterin (R09726, EC 2.7.7.75). Catalysed by molybdopterin adenylyltransferase: moaB (MCHK_0917).
(5) Adenylated molybdopterin => Molybdoenzyme molybdenum cofactor. Adenylated molybdopterin + Molybdate <=> Molybdoenzyme molybdenum cofactor + AMP + H2O (R09735, EC 2.10.1.1). Catalysed by molybdopterin molybdotransferase: MCHK_2320.

## Adenine ribonucleotide biosynthesis, IMP => ADP,ATP (module M00049, complete in this genome)
(1) IMP => N6-(1,2-Dicarboxyethyl)-AMP. GTP + IMP + L-Aspartate <=> GDP + Orthophosphate + N6-(1,2-Dicarboxyethyl)-AMP (R01135, EC 6.3.4.4). Catalysed by adenylosuccinate synthase: MCHK_5211.
(2) N6-(1,2-Dicarboxyethyl)-AMP => AMP. N6-(1,2-Dicarboxyethyl)-AMP <=> Fumarate + AMP (R01083, EC 4.3.2.2). Catalysed by adenylosuccinate lyase: MCHK_1884.
(3) AMP => ADP. ATP + AMP <=> 2 ADP (R00127, EC 2.7.4.3). Catalysed by adenylate kinase: MCHK_2104.
(4) ADP => ATP. ATP + NDP <=> ADP + Nucleoside triphosphate (R00331, EC 2.7.4.6). Catalysed by nucleoside-diphosphate kinase: MCHK_1333.

## C1-unit interconversion, prokaryotes (module M00140, complete in this genome)
(1) Tetrahydrofolate => 5,10-Methylenetetrahydrofolate. 5,10-Methylenetetrahydrofolate + Glycine + H2O <=> Tetrahydrofolate + L-Serine (R00945, EC 2.1.2.1). Catalysed by glycine hydroxymethyltransferase: MCHK_1715.
(2) 5,10-Methylenetetrahydrofolate <=> 5,10-Methenyltetrahydrofolate. 5,10-Methylenetetrahydrofolate + NADP+ <=> 5,10-Methenyltetrahydrofolate + NADPH (R01220, EC 1.5.1.5). Catalysed by methylenetetrahydrofolate dehydrogenase (NADP+) / methenyltetrahydrofolate cyclohydrolase: folD (MCHK_0194), MCHK_0490, folD (MCHK_8419).
(3) 5,10-Methenyltetrahydrofolate <=> 10-Formyltetrahydrofolate. 5,10-Methenyltetrahydrofolate + H2O <=> 10-Formyltetrahydrofolate + H+ (R01655, EC 3.5.4.9). Catalysed by methylenetetrahydrofolate dehydrogenase (NADP+) / methenyltetrahydrofolate cyclohydrolase: folD, MCHK_0490.
(4) 10-Formyltetrahydrofolate => Tetrahydrofolate. Tetrahydrofolate + Formate + ATP <=> ADP + Orthophosphate + 10-Formyltetrahydrofolate (R00943, EC 6.3.4.3). Catalysed by formate--tetrahydrofolate ligase: MCHK_09035.

## Lipoic acid biosynthesis, plants and bacteria, octanoyl-ACP => dihydrolipoyl-E2/H (module M00881, complete in this genome)
(1) Octanoyl-[acp] => [Lipoyl-carrier protein E2]-N6-octanoyl-L-lysine. Octanoyl-[acp] + Lipoyl-carrier protein E2 <=> [Lipoyl-carrier protein E2]-N6-octanoyl-L-lysine + Acyl-carrier protein (R12427, EC 2.3.1.181). Catalysed by lipoyl(octanoyl) transferase: lipB (MCHK_2953).
(2) [Lipoyl-carrier protein E2]-N6-octanoyl-L-lysine => Enzyme N6-(dihydrolipoyl)lysine. [Lipoyl-carrier protein E2]-N6-octanoyl-L-lysine + [Fe-S] cluster scaffold protein carrying a [4Fe-4S]2+ cluster + 2 S-Adenosyl-L-methionine + 2 Reduced [2Fe-2S] ferredoxin + 8 H+ <=> Enzyme N6-(dihydrolipoyl)lysine + [Fe-S] cluster scaffold protein + 2 Hydrogen sulfide + 4 Fe2+ + 2 L-Methionine + 2 5'-Deoxyadenosine + 2 Oxidized [2Fe-2S] ferredoxin (R12423, EC 2.8.1.8). Catalysed by lipoyl synthase: lipA (MCHK_2171).
(3) From the substrate of step 1: Octanoyl-[acp] => [Glycine cleavage system H]-N6-octanoyl-L-lysine. Octanoyl-[acp] + Glycine cleavage system H <=> [Glycine cleavage system H]-N6-octanoyl-L-lysine + Acyl-carrier protein (R12428, EC 2.3.1.181). Catalysed by lipoyl(octanoyl) transferase: lipB.
(4) [Glycine cleavage system H]-N6-octanoyl-L-lysine => Dihydrolipoylprotein. [Glycine cleavage system H]-N6-octanoyl-L-lysine + [Fe-S] cluster scaffold protein carrying a [4Fe-4S]2+ cluster + 2 S-Adenosyl-L-methionine + 2 Reduced [2Fe-2S] ferredoxin + 8 H+ <=> Dihydrolipoylprotein + [Fe-S] cluster scaffold protein + 2 Hydrogen sulfide + 4 Fe2+ + 2 L-Methionine + 2 5'-Deoxyadenosine + 2 Oxidized [2Fe-2S] ferredoxin (R12424, EC 2.8.1.8). Catalysed by lipoyl synthase: lipA.

## Glutathione biosynthesis, glutamate => glutathione (module M00118, complete in this genome)
(1) L-Glutamate => gamma-L-Glutamyl-L-cysteine. ATP + L-Glutamate + L-Cysteine <=> ADP + Orthophosphate + gamma-L-Glutamyl-L-cysteine (R00894, EC 6.3.2.2). Catalysed by glutamate---cysteine ligase: MCHK_0477.
(2) gamma-L-Glutamyl-L-cysteine => Glutathione. ATP + gamma-L-Glutamyl-L-cysteine + Glycine <=> ADP + Orthophosphate + Glutathione (R00497, EC 6.3.2.3). Catalysed by glutathione synthase: gshB (MCHK_5809).

## Cobalamin biosynthesis, anaerobic, uroporphyrinogen III => sirohydrochlorin => cobyrinate a,c-diamide (module M00924, partly present)
(1) Uroporphyrinogen III => Precorrin 2. Reaction R03194 (cobA), as in step 1 of module M00925.
(2) Precorrin 2 => Sirohydrochlorin. Precorrin 2 + NAD+ <=> Sirohydrochlorin + NADH + H+ (R03947, EC 1.3.1.76). Catalysed by uroporphyrin-III C-methyltransferase / precorrin-2 dehydrogenase / sirohydrochlorin ferrochelatase: cobA.
(3) Sirohydrochlorin => Cobalt-sirohydrochlorin. Reaction R05807. No gene is listed for this step.
(4) Cobalt-sirohydrochlorin => Cobalt-factor III. Cobalt-sirohydrochlorin + S-Adenosyl-L-methionine <=> Cobalt-factor III + S-Adenosyl-L-homocysteine (R05808, EC 2.1.1.151). Catalysed by precorrin-2/cobalt-factor-2 C20-methyltransferase: MCHK_2985.
(5) Cobalt-factor III => Cobalt-precorrin 4. S-Adenosyl-L-methionine + Cobalt-factor III + Reduced acceptor <=> S-Adenosyl-L-homocysteine + Cobalt-precorrin 4 + Acceptor (R11580, EC 2.1.1.272). Catalysed by precorrin-3B C17-methyltransferase / cobalt-factor III methyltransferase: MCHK_2986.
(6) Cobalt-precorrin 4 => Cobalt-precorrin 5A. Cobalt-precorrin 4 + S-Adenosyl-L-methionine <=> Cobalt-precorrin 5A + S-Adenosyl-L-homocysteine (R05810, EC 2.1.1.271). Catalysed by precorrin-4/cobalt-precorrin-4 C11-methyltransferase: cobM.
(7) Cobalt-precorrin 5A => Cobalt-precorrin 5B. Cobalt-precorrin 5A + H2O <=> Cobalt-precorrin 5B + Acetaldehyde (R07772, EC 3.7.1.12). Catalysed by cobalt-precorrin 5A hydrolase: MCHK_2989.
(8) Cobalt-precorrin 5B => Cobalt-precorrin 6. Reaction R07773. No gene is listed for this step.
(9) Cobalt-precorrin 6 => Cobalt-dihydro-precorrin 6. Cobalt-precorrin 6 + NADH + H+ <=> Cobalt-dihydro-precorrin 6 + NAD+ (R05812, EC 1.3.1.106). Catalysed by precorrin-6A/cobalt-precorrin-6A reductase: MCHK_2987.
(10) Cobalt-dihydro-precorrin 6 => Cobalt-precorrin 7. Cobalt-dihydro-precorrin 6 + S-Adenosyl-L-methionine <=> Cobalt-precorrin 7 + S-Adenosyl-L-homocysteine + CO2 (R07774, EC 2.1.1.196). Catalysed by precorrin-6B C5,15-methyltransferase / cobalt-precorrin-6B C5,C15-methyltransferase: MCHK_2988.
(11) Cobalt-precorrin 7 => Cobalt-precorrin 8. Cobalt-precorrin 7 + S-Adenosyl-L-methionine <=> Cobalt-precorrin 8 + S-Adenosyl-L-homocysteine (R07775, EC 2.1.1.289). Catalysed by precorrin-6B C5,15-methyltransferase / cobalt-precorrin-6B C5,C15-methyltransferase: MCHK_2988.
(12) Cobalt-precorrin 8 <=> Cobyrinate (R05814, EC 5.4.99.60). Catalysed by precorrin-8X/cobalt-precorrin-8 methylmutase: MCHK_2984.
(13) Cobyrinate => Cob(II)yrinate a,c diamide. Cobyrinate + 2 L-Glutamine + 2 ATP + 2 H2O <=> Cob(II)yrinate a,c diamide + 2 L-Glutamate + 2 ADP + 2 Orthophosphate (R05815, EC 6.3.5.11). Catalysed by cobyrinic acid a,c-diamide synthase: MCHK_2992.

## Heme biosynthesis, plants and bacteria, glutamate => heme (module M00121, partly present)
(1) L-Glutamate => L-Glutamyl-tRNA(Glu). tRNA(Glu) + L-Glutamate + ATP <=> L-Glutamyl-tRNA(Glu) + Diphosphate + AMP (R05578, EC 6.1.1.17). Catalysed by glutamyl-tRNA synthetase: MCHK_2332, MCHK_2497.
(2) L-Glutamyl-tRNA(Glu) => (S)-4-Amino-5-oxopentanoate. Reaction R04109. No gene is listed for this step.
(3) (S)-4-Amino-5-oxopentanoate => 5-Aminolevulinate. 5-Aminolevulinate <=> (S)-4-Amino-5-oxopentanoate (R02272, EC 5.4.3.8). Catalysed by glutamate-1-semialdehyde 2,1-aminomutase: MCHK_6201.
(4) 5-Aminolevulinate => Porphobilinogen. 2 5-Aminolevulinate <=> Porphobilinogen + 2 H2O (R00036, EC 4.2.1.24). Catalysed by porphobilinogen synthase: hemB (MCHK_1705).
(5) Porphobilinogen => Hydroxymethylbilane. 4 Porphobilinogen + H2O <=> Hydroxymethylbilane + 4 Ammonia (R00084, EC 2.5.1.61). Catalysed by hydroxymethylbilane synthase: hemC (MCHK_5455).
(6) Hydroxymethylbilane => Uroporphyrinogen III. Hydroxymethylbilane <=> Uroporphyrinogen III + H2O (R03165, EC 4.2.1.75). Catalysed by uroporphyrinogen-III synthase: MCHK_5454.
(7) Uroporphyrinogen III => Coproporphyrinogen III. Uroporphyrinogen III <=> Coproporphyrinogen III + 4 CO2 (R03197, EC 4.1.1.37). Catalysed by uroporphyrinogen decarboxylase: MCHK_5655.
(8) Coproporphyrinogen III => Protoporphyrinogen IX. Coproporphyrinogen III + Oxygen <=> Protoporphyrinogen IX + 2 CO2 + 2 H2O (R03220, EC 1.3.3.3). Catalysed by coproporphyrinogen III oxidase: hemF (MCHK_4297). Alternatively: Coproporphyrinogen III + 2 S-Adenosyl-L-methionine <=> Protoporphyrinogen IX + 2 CO2 + 2 L-Methionine + 2 5'-Deoxyadenosine (R06895, EC 1.3.98.3). Catalysed by oxygen-independent coproporphyrinogen III oxidase: hemN (MCHK_0361).
(9) Protoporphyrinogen IX => Protoporphyrin. Protoporphyrinogen IX + 3 Acceptor <=> Protoporphyrin + 3 Reduced acceptor (R12605, EC 1.3.99.-). Catalysed by protoporphyrinogen IX oxidase: hemJ (MCHK_5654).
(10) Protoporphyrin => Heme. Protoporphyrin + Fe2+ <=> Heme + 2 H+ (R00310, EC 4.98.1.1). Catalysed by protoporphyrin/coproporphyrin ferrochelatase: MCHK_4533.

## Cobalamin biosynthesis, cobyrinate a,c-diamide => cobalamin (module M00122, partly present)
(1) Cob(II)yrinate a,c diamide => Adenosyl cobyrinate a,c diamide. 2 ATP + 2 Cob(II)yrinate a,c diamide + [Reduced NADPH---hemoprotein reductase] <=> 2 Triphosphate + 2 Adenosyl cobyrinate a,c diamide + [Oxidized NADPH---hemoprotein reductase] (R12184, EC 2.5.1.17). Catalysed by cob(I)alamin adenosyltransferase: MCHK_4888; cob(I)alamin adenosyltransferase: cobO (MCHK_2928).
(2) Adenosyl cobyrinate a,c diamide => Adenosyl cobyrinate hexaamide. Adenosyl cobyrinate a,c diamide + 4 L-Glutamine + 4 ATP + 4 H2O <=> Adenosyl cobyrinate hexaamide + 4 L-Glutamate + 4 Orthophosphate + 4 ADP (R05225, EC 6.3.5.10). Catalysed by adenosylcobyric acid synthase: MCHK_2844.
(3) Adenosyl cobyrinate hexaamide => Adenosyl cobinamide. ATP + Adenosyl cobyrinate hexaamide + (R)-1-Aminopropan-2-ol <=> ADP + Orthophosphate + Adenosyl cobinamide (R07302, EC 6.3.1.10). Catalysed by cobalamin biosynthesis protein CobC: MCHK_2926; adenosylcobinamide-phosphate synthase: cobD (MCHK_2927).
(4) Adenosyl cobinamide => Adenosyl cobinamide phosphate. Adenosyl cobinamide + ATP <=> Adenosyl cobinamide phosphate + ADP (R05221, EC 2.7.1.156). Catalysed by adenosylcobinamide kinase / adenosylcobinamide-phosphate guanylyltransferase: cobU (MCHK_2929). Alternatively: Adenosyl cobinamide + GTP <=> Adenosyl cobinamide phosphate + GDP (R06558, EC 2.7.1.156). Catalysed by adenosylcobinamide kinase / adenosylcobinamide-phosphate guanylyltransferase: cobU.
- Alternative to steps 3-4: Adenosyl cobyrinate hexaamide => Adenosyl cobinamide phosphate. Adenosyl cobyrinate hexaamide + D-1-Aminopropan-2-ol O-phosphate + ATP <=> Adenosyl cobinamide phosphate + ADP + Orthophosphate (R06529, EC 6.3.1.10). Catalysed by cobalamin biosynthesis protein CobC: MCHK_2926; adenosylcobinamide-phosphate synthase: cobD.
(5) Adenosyl cobinamide phosphate => Adenosine-GDP-cobinamide. Adenosyl cobinamide phosphate + GTP <=> Adenosine-GDP-cobinamide + Diphosphate (R05222, EC 2.7.7.62). Catalysed by adenosylcobinamide kinase / adenosylcobinamide-phosphate guanylyltransferase: cobU.
(6) New starting compound: Dimethylbenzimidazole => N1-(5-Phospho-alpha-D-ribosyl)-5,6-dimethylbenzimidazole. Nicotinate D-ribonucleotide + Dimethylbenzimidazole <=> Nicotinate + N1-(5-Phospho-alpha-D-ribosyl)-5,6-dimethylbenzimidazole + H+ (R04148, EC 2.4.2.21). Catalysed by nicotinate-nucleotide--dimethylbenzimidazole phosphoribosyltransferase: MCHK_2275, cobT (MCHK_2994).
(7) N1-(5-Phospho-alpha-D-ribosyl)-5,6-dimethylbenzimidazole => alpha-Ribazole. Reaction R04594. No gene is listed for this step.
(8) Adenosine-GDP-cobinamide + alpha-Ribazole => Cobamide coenzyme. Cobamide coenzyme + GMP <=> Adenosine-GDP-cobinamide + alpha-Ribazole (R05223, EC 2.7.8.26). Catalysed by adenosylcobinamide-GDP ribazoletransferase: cobS (MCHK_09550).

## Riboflavin biosynthesis, plants and bacteria, GTP => riboflavin/FMN/FAD (module M00125, partly present)
(1) GTP => 2,5-Diamino-6-(5-phospho-D-ribosylamino)pyrimidin-4(3H)-one. GTP + 4 H2O <=> Formate + 2,5-Diamino-6-(5-phospho-D-ribosylamino)pyrimidin-4(3H)-one + 2 Orthophosphate (R00425, EC 3.5.4.25). Catalysed by 3,4-dihydroxy 2-butanone 4-phosphate synthase / GTP cyclohydrolase II: ribB (MCHK_0955).
(2) 2,5-Diamino-6-(5-phospho-D-ribosylamino)pyrimidin-4(3H)-one => 5-Amino-6-(5'-phosphoribosylamino)uracil. 2,5-Diamino-6-(5-phospho-D-ribosylamino)pyrimidin-4(3H)-one + H2O <=> 5-Amino-6-(5'-phosphoribosylamino)uracil + Ammonia (R03459, EC 3.5.4.26). Catalysed by diaminohydroxyphosphoribosylaminopyrimidine deaminase / 5-amino-6-(5-phosphoribosylamino)uracil reductase: ribD (MCHK_1720).
(3) 5-Amino-6-(5'-phosphoribosylamino)uracil => 5-Amino-6-(5'-phospho-D-ribitylamino)uracil. 5-Amino-6-(5'-phospho-D-ribitylamino)uracil + NADP+ <=> 5-Amino-6-(5'-phosphoribosylamino)uracil + NADPH + H+ (R03458, EC 1.1.1.193). Catalysed by diaminohydroxyphosphoribosylaminopyrimidine deaminase / 5-amino-6-(5-phosphoribosylamino)uracil reductase: ribD.
(4) 5-Amino-6-(5'-phospho-D-ribitylamino)uracil => 5-Amino-6-(1-D-ribitylamino)uracil. Reaction R07280. No gene is listed for this step.
(5) New starting compound: D-Ribulose 5-phosphate => L-3,4-Dihydroxybutan-2-one 4-phosphate. D-Ribulose 5-phosphate <=> L-3,4-Dihydroxybutan-2-one 4-phosphate + Formate (R07281, EC 4.1.99.12). Catalysed by 3,4-dihydroxy 2-butanone 4-phosphate synthase / GTP cyclohydrolase II: ribB.
(6) 5-Amino-6-(1-D-ribitylamino)uracil + L-3,4-Dihydroxybutan-2-one 4-phosphate => 6,7-Dimethyl-8-(D-ribityl)lumazine. 5-Amino-6-(1-D-ribitylamino)uracil + L-3,4-Dihydroxybutan-2-one 4-phosphate <=> 6,7-Dimethyl-8-(D-ribityl)lumazine + 2 H2O + Orthophosphate (R04457, EC 2.5.1.78). Catalysed by 6,7-dimethyl-8-ribityllumazine synthase: MCHK_0798, MCHK_1722.
(7) 6,7-Dimethyl-8-(D-ribityl)lumazine => Riboflavin. 2 6,7-Dimethyl-8-(D-ribityl)lumazine <=> Riboflavin + 5-Amino-6-(1-D-ribitylamino)uracil (R00066, EC 2.5.1.9). Catalysed by riboflavin synthase: MCHK_1721.
